One subsystem of Lactobacillus pentosus strain SLC13 (Tjmoutinho/Lactobacillus), a genome-scale metabolic model of Lactiplantibacillus pentosus: 18 reactions and 6 genes.
The model file names no subsystems; reactions are grouped by the subsystem or pathway that their identifiers have in BiGG, VMH, KEGG or MetaCyc, so a group may be only a fragment of its pathway.

reaction | equation | compartment | EC | gene rule | PMID
Dodecanoyl-[acyl-carrier protein]:malonyl-CoA C-acyltransferase(decarboxylating, oxoacyl- and enoyl-reducing) | NADH + 2 H+ + (2E)-Dodecenoyl-[acp] => NAD + Dodecanoyl-ACP | cytosol | 1.3.1.9, 2.3.1.86 | 1589_._15_._peg_._161 | -
dodecanoyl-[acyl-carrier-protein]:malonyl-[acyl-carrier-protein] C-acyltransferase (decarboxylating) | Dodecanoyl-ACP + Malonyl-acyl-carrierprotein- => CO2 + 3-oxotetradecanoyl-acp + ACP | cytosol | 2.3.1.179, 2.3.1.180, 2.3.1.41 | (1589_._15_._peg_._1128 or 1589_._15_._peg_._172) and 1589_._15_._peg_._168 | -
[Acyl-carrier-protein] acetyltransferase | CoA + H+ + hexadecanoyl-acp <=> Palmitoyl-CoA + ACP | cytosol | - | 1589_._15_._peg_._170 or 1589_._15_._peg_._3320 | -
Malonyl-CoA:[acyl-carrier-protein] S-malonyltransferase | H+ + Malonyl-CoA + ACP <=> CoA + Malonyl-acyl-carrierprotein- | cytosol | 2.3.1.39, 2.3.1.85, 2.3.1.86 | 1589_._15_._peg_._170 or 1589_._15_._peg_._3320 | -
butyryl-[acyl-carrier protein]:malonyl-[acyl-carrier-protein] C-acyltransferase (decarboxylating) | Butyryl-ACP + Malonyl-acyl-carrierprotein- => CO2 + 3-Oxohexanoyl-[acp] + ACP | cytosol | 2.3.1.179, 2.3.1.180, 2.3.1.41 | (1589_._15_._peg_._1128 or 1589_._15_._peg_._172) and 1589_._15_._peg_._168 | -
acetyl-CoA:[acyl-carrier-protein] S-acetyltransferase | Acetyl-CoA + ACP <=> CoA + Acetyl-ACP | cytosol | 2.3.1.179, 2.3.1.180, 2.3.1.38 | (1589_._15_._peg_._1128 or 1589_._15_._peg_._172) and 1589_._15_._peg_._168 | -
Acyl-[acyl-carrier-protein]:malonyl-[acyl-carrier-protein] C-acyltransferase (decarboxylating) | Malonyl-acyl-carrierprotein- + Acetyl-ACP => CO2 + Acetoacetyl-ACP + ACP | cytosol | 2.3.1.179, 2.3.1.180, 2.3.1.41 | (1589_._15_._peg_._1128 or 1589_._15_._peg_._172) and 1589_._15_._peg_._168 | -
hexanoyl-[acyl-carrier protein]:malonyl-[acyl-carrier-protein] C-acyltransferase (decarboxylating) | H+ + Hexanoyl-ACP + Malonyl-acyl-carrierprotein- => CO2 + 3-oxooctanoyl-acp + ACP | cytosol | 2.3.1.179, 2.3.1.180, 2.3.1.41 | (1589_._15_._peg_._1128 or 1589_._15_._peg_._172) and 1589_._15_._peg_._168 | -
Decanoyl-[acyl-carrier protein]:malonyl-[acyl-carrier-protein] C-acyltransferase (decarboxylating) | Decanoyl-ACP + Malonyl-acyl-carrierprotein- => CO2 + 3-oxododecanoyl-acp + ACP | cytosol | 2.3.1.179, 2.3.1.180, 2.3.1.41 | (1589_._15_._peg_._1128 or 1589_._15_._peg_._172) and 1589_._15_._peg_._168 | -
Tetradecanoyl-[acyl-carrier protein]:malonyl-[acyl-carrier-protein] C-acyltransferase (decarboxylating) | Myristoyl-ACP + Malonyl-acyl-carrierprotein- => CO2 + 3-oxohexadecanoyl-acp + ACP | cytosol | 2.3.1.179, 2.3.1.180, 2.3.1.41 | (1589_._15_._peg_._1128 or 1589_._15_._peg_._172) and 1589_._15_._peg_._168 | -
Octanoyl-[acyl-carrier protein]:malonyl-[acyl-carrier-protein] C-acyltransferase (decarboxylating) | Octanoyl-ACP + Malonyl-acyl-carrierprotein- => CO2 + 3-oxodecanoyl-acp + ACP | cytosol | 2.3.1.179, 2.3.1.180, 2.3.1.41 | (1589_._15_._peg_._1128 or 1589_._15_._peg_._172) and 1589_._15_._peg_._168 | -
Decanoyl-[acyl-carrier protein]:malonyl-CoA C-acyltransferase(decarboxylating, oxoacyl- and enoyl-reducing) | NADH + 2 H+ + (2E)-Decenoyl-[acp] => NAD + Decanoyl-ACP | cytosol | 1.3.1.9, 2.3.1.86 | 1589_._15_._peg_._161 | -
Butyryl-[acyl-carrier protein]:malonyl-CoA C-acyltransferase(decarboxylating, oxoacyl- and enoyl-reducing) | NADH + 2 H+ + But-2-enoyl-[acyl-carrier protein] => NAD + Butyryl-ACP | cytosol | 1.3.1.9, 2.3.1.86 | 1589_._15_._peg_._161 | -
rxn07579 | NADH + H+ + (2E)-Octadecenoyl-[acp] <=> NAD + Stearoyl-[acyl-carrier protein] | cytosol | 1.3.1.-, 1.3.1.9 | 1589_._15_._peg_._161 | -
Octanoyl-[acyl-carrier protein]:malonyl-CoA C-acyltransferase(decarboxylating, oxoacyl- and enoyl-reducing) | NADH + H+ + (2E)-Octenoyl-[acp] => NAD + Octanoyl-ACP | cytosol | 1.3.1.9, 2.3.1.86 | 1589_._15_._peg_._161 | -
Hexadecanoyl-[acyl-carrier protein]:malonyl-CoA C-acyltransferase(decarboxylating, oxoacyl- and enoyl-reducing) | NADH + H+ + (2E)-Hexadecenoyl-[acp] => NAD + hexadecanoyl-acp | cytosol | 1.3.1.9, 2.3.1.86 | 1589_._15_._peg_._161 | -
Tetradecanoyl-[acyl-carrier protein]:malonyl-CoA C-acyltransferase(decarboxylating, oxoacyl- and enoyl-reducing) | NADH + 2 H+ + (2E)-Tetradecenoyl-[acp] => NAD + Myristoyl-ACP | cytosol | 1.3.1.9, 2.3.1.86 | 1589_._15_._peg_._161 | -
Hexanoyl-[acyl-carrier protein]:malonyl-CoA C-acyltransferase(decarboxylating, oxoacyl- and enoyl-reducing) | NADH + H+ + (2E)-Hexenoyl-[acp] => NAD + Hexanoyl-ACP | cytosol | 1.3.1.9, 2.3.1.86 | 1589_._15_._peg_._161 | -

Subsystem: Fatty acid biosynthesis